AAA028E20_SEED_model (celawson87/reverseEcology): Purine metabolism
Organism: an organism or community that the file does not name
25 reactions and 13 genes.
The model file names no subsystems; reactions are grouped by the subsystem or pathway that their identifiers have in BiGG, VMH, KEGG or MetaCyc, so a group may be only a fragment of its pathway.

1. GMP:pyrophosphate phosphoribosyltransferase, EC 2.4.2.7
   Guanine + PRPP → GMP + PPi  (cytosol_0)
   Genes: kb|g.261690.CDS.593

2. ATP:(d)GMP phosphotransferase, EC 2.7.4.8
   ATP + GMP ⇌ ADP + GDP  (cytosol_0)
   Genes: kb|g.261690.CDS.293

3. Guanosine 5'-monophosphate phosphohydrolase, EC 3.1.3.5
   GMP + H2O → H+ + Phosphate + Guanosine  (cytosol_0)
   Genes: kb|g.261690.CDS.740

4. ATP:GTP 3'-pyrophosphotransferase, EC 2.7.6.5
   ATP + GTP ⇌ AMP + Guanosine 5'-triphosphate,3'-diphosphate  (cytosol_0)
   Genes: kb|g.261690.CDS.318

5. ATP:AMP phosphotransferase, EC 2.7.4.3
   dAMP + ATP ⇌ dADP + ADP  (cytosol_0)
   Genes: kb|g.261690.CDS.462

6. 2'-Deoxyadenosine 5'-monophosphate phosphohydrolase, EC 3.1.3.5
   dAMP + H2O → Deoxyadenosine + H+ + Phosphate  (cytosol_0)
   Genes: kb|g.261690.CDS.740

7. 1-(5'-Phosphoribosyl)-5-amino-4-(N-succinocarboxamide)-imidazole, EC 4.3.2.2
   SAICAR ⇌ AICAR + Fumarate  (cytosol_0)
   Genes: kb|g.261690.CDS.3

8. N6-(1,2-Dicarboxyethyl)AMP AMP-lyase, EC 4.3.2.2
   Adenylosuccinate ⇌ AMP + Fumarate  (cytosol_0)
   Genes: kb|g.261690.CDS.3

9. 10-Formyltetrahydrofolate:5'-phosphoribosyl-5-amino-4-, EC 2.1.2.3
   10-Formyltetrahydrofolate + AICAR ⇌ Tetrahydrofolate + FAICAR  (cytosol_0)
   Genes: kb|g.261690.CDS.37 and kb|g.261690.CDS.37

10. IMP 1,2-hydrolase (decyclizing), EC 3.5.4.10
   IMP + H2O ⇌ FAICAR  (cytosol_0)
   Genes: kb|g.261690.CDS.37 and kb|g.261690.CDS.37

11. IMP:pyrophosphate phosphoribosyltransferase, EC 2.4.2.8
   HYXN + PRPP → IMP + PPi  (cytosol_0)
   Genes: kb|g.261690.CDS.593

12. IMP:NAD+ oxidoreductase, EC 1.1.1.205
   IMP + H2O + NAD ⇌ H+ + XMP + NADH  (cytosol_0)
   Genes: kb|g.261690.CDS.47 or kb|g.261690.CDS.768 or kb|g.261690.CDS.46

13. Xanthosine-5'-phosphate:L-glutamine amido-ligase (AMP-forming), EC 6.3.5.2
   ATP + XMP + H2O + L-Glutamine → H+ + AMP + GMP + PPi + L-Glutamate  (cytosol_0)
   Genes: kb|g.261690.CDS.45

14. Xanthosine 5'-phosphate phosphohydrolase, EC 3.1.3.5
   H2O + XMP → H+ + Xanthosine + Phosphate  (cytosol_0)
   Genes: kb|g.261690.CDS.740

15. IMP:L-aspartate ligase (GDP-forming), EC 6.3.4.4
   IMP + L-Aspartate + GTP → 2 H+ + Phosphate + Adenylosuccinate + GDP  (cytosol_0)
   Genes: kb|g.261690.CDS.2

16. Inosine 5'-monophosphate phosphohydrolase, EC 3.1.3.5
   IMP + H2O → Inosine + H+ + Phosphate  (cytosol_0)
   Genes: kb|g.261690.CDS.740

17. ATP:AMP phosphotransferase, EC 2.7.4.3
   AMP + ATP ⇌ 2 ADP  (cytosol_0)
   Genes: kb|g.261690.CDS.462

18. 2'-Deoxyguanosine 5'-monophosphate phosphohydrolase, EC 3.1.3.5
   dGMP + H2O → H+ + Phosphate + Deoxyguanosine  (cytosol_0)
   Genes: kb|g.261690.CDS.740

19. dGTP triphosphohydrolase, EC 3.1.5.1
   dGTP + H2O ⇌ H+ + Deoxyguanosine + Triphosphate  (cytosol_0)
   Genes: kb|g.261690.CDS.759

20. ATP:(d)GMP phosphotransferase, EC 2.7.4.8
   dGMP + ATP ⇌ dGDP + ADP  (cytosol_0)
   Genes: kb|g.261690.CDS.293

21. XMP:pyrophosphate phosphoribosyltransferase, EC 2.4.2.22
   XAN + PRPP → XMP + PPi  (cytosol_0)
   Genes: kb|g.261690.CDS.593

22. Adenosine 5'-monophosphate phosphohydrolase, EC 3.1.3.5
   AMP + H2O → H+ + Adenosine + Phosphate  (cytosol_0)
   Genes: kb|g.261690.CDS.740

23. ATP phosphohydrolase (protein-secreting), EC 3.6.3.50
   ATP + H2O → H+ + Phosphate + ADP  (cytosol_0)
   Genes: unknown gene

24. rxn04457
   H+ + 5-Hydroxy-2-oxo-4-ureido-2,5-dihydro-1H-imidazole-5-carboxylate → CO2 + (R)-Allantoin  (cytosol_0)
   Genes: unknown gene

25. rxn04456, EC 4.1.1.-
   H+ + 5-Hydroxy-2-oxo-4-ureido-2,5-dihydro-1H-imidazole-5-carboxylate → Allantoin + CO2  (cytosol_0)
   Genes: unknown gene